One subsystem of AGORA2 Escherichia coli EC1737, a genome-scale metabolic model of Escherichia coli EC1737, version 2.01: 24 reactions and 21 genes.

reaction | equation | compartment | EC | gene rule | PMID
S-Adenosyl-L-methionine:zymosterol C-methyltransferase | S-Adenosyl-L-methionine + zymosterol <=> S-Adenosyl-L-homocysteine + Fecosterol + proton | cytosol | - | BD82_RS18580 or WP_000816232.1 | -
S-Adenosyl-L-methionine: Cycloartenol Methyltransferase | S-Adenosyl-L-methionine + Cycloartenol <=> 24-Methylenecycloartanol + S-Adenosyl-L-homocysteine + proton | cytosol | - | WP_000816232.1 or BD82_RS18580 | -
S-Adenosyl-L-methionine:cytochrome-c-L-lysine N6-methyltransferase | Protein N6,N6-dimethyl-L-lysine + S-Adenosyl-L-methionine <=> Protein N6,N6,N6-trimethyl-L-lysine + S-Adenosyl-L-homocysteine | cytosol | - | BD82_RS15420 | -
S-Adenosyl-L-methionine:calmodulin-L-lysine N6-methyltransferase | S-Adenosyl-L-methionine + Calmodulin L-lysine <=> S-Adenosyl-L-homocysteine + Calmodulin N6-methyl-L-lysine + proton | cytosol | - | BD82_RS15420 | -
S-adenosyl-L-methionine:16-methoxy-2,3-dihydro-3-hydroxytabersonine N-methyltransferase | 16-Methoxy-2,3-dihydro-3-hydroxytabersonine + S-Adenosyl-L-methionine <=> S-Adenosyl-L-homocysteine + Deacetoxyvindoline + proton | cytosol | - | BD82_RS00750 or WP_000805473.1 | -
S-Adenosyl-L-methionine:5,7,4-trihydroxyflavone 4-O-methyltransferase | S-Adenosyl-L-methionine + Apigenin <=> Acacetin + S-Adenosyl-L-homocysteine + proton | cytosol | - | WP_000098902.1 or BD82_RS11565 | -
hydroxycinnamoyl-CoA:anthocyanidin 3,5-diglucoside 5-O-glucoside-6-O-hydroxycinnamoyltransferase | Caffeoyl-CoA + Pelargonidin 3,5-di-beta-D-glucoside <=> Coenzyme A + proton + Pelargonidin 3-glucoside 5-caffeoylglucoside | cytosol | - | BD82_RS23910 | -
hydroxycinnamoyl-CoA:anthocyanidin 3,5-diglucoside 5-O-glucoside-6-O-hydroxycinnamoyltransferase | Caffeoyl-CoA + Delphinidin 3,5-diglucoside <=> Coenzyme A + Delphinidin 3-glucoside 5-caffoyl-glucoside + proton | cytosol | - | BD82_RS23910 | -
hydroxycinnamoyl-CoA:anthocyanidin 3,5-diglucoside 5-O-glucoside-6-O-hydroxycinnamoyltransferase | 4-coumaroyl-CoA(4-) + Pelargonidin 3,5-di-beta-D-glucoside <=> Pelargonidin 3-O-beta-D-glucoside 5-O-(6-coumaroyl-beta-D-glucoside) + Coenzyme A | cytosol | - | BD82_RS23910 | -
hydroxycinnamoyl-CoA:anthocyanidin 3,5-diglucoside 5-O-glucoside-6-O-hydroxycinnamoyltransferase | 4-coumaroyl-CoA(4-) + Delphinidin 3,5-diglucoside <=> Delphinidin 3-O-beta-D-glucoside 5-O-(6-coumaroyl-beta-D-glucoside) + Coenzyme A | cytosol | - | BD82_RS23910 | -
hydroxycinnamoyl-CoA:anthocyanidin 3,5-diglucoside 5-O-glucoside-6-O-hydroxycinnamoyltransferase | Caffeoyl-CoA + Cyanin <=> Cyanidin 3-glucoside 5-caffeoylglucoside + Coenzyme A + proton | cytosol | - | BD82_RS23910 | -
hydroxycinnamoyl-CoA:anthocyanidin 3,5-diglucoside 5-O-glucoside-6-O-hydroxycinnamoyltransferase | 4-coumaroyl-CoA(4-) + Cyanin <=> Cyanidin 3-O-beta-D-glucoside 5-O-(6-coumaroyl-beta-D-glucoside) + Coenzyme A | cytosol | - | BD82_RS23910 | -
Kievitone-hydrate hydro-lyase | Kievitone hydrate <=> Water + Kievitone | cytosol | - | BD82_RS09450 | -
4-Methylumbelliferyl-acetate acylhydrolase | 4-Methylumbelliferyl acetate + Water <=> Acetate + proton + Hymecromone | cytosol | - | WP_000801803.1 or BD82_RS02640 | -
Malonyl-CoA:anthranilate N-malonyltransferase | anthranilate + Malonyl-CoA <=> Coenzyme A + N-Malonylanthranilate | cytosol | - | BD82_RS00905 or WP_001186649.1 | -
(R)-mandelate:NAD+ 2-oxidoreductase | Nicotinamide adenine dinucleotide + (R)-Mandelate <=> Benzoylformate + proton + Nicotinamide adenine dinucleotide - reduced | cytosol | - | WP_000799956.1 or BD82_RS21720 | -
Orsellinate carboxy-lyase | proton + Orsellinate <=> Carbon dioxide + Orcinol | cytosol | - | WP_000863205.1 | -
quercetin:oxygen 2,3-oxidoreductase (decyclizing) | O2 + Quercetin <=> 2-Protocatechoylphloroglucinolcarboxylate + carbon monoxide | cytosol | - | WP_000639806.1 | -
(R)-(+)-Citronellal:NAD+ Oxidoreductase | Water + Nicotinamide adenine dinucleotide + (R)-(+)-Citronellal <=> Citronellate + 2 proton + Nicotinamide adenine dinucleotide - reduced | cytosol | - | WP_000799956.1 or BD82_RS21720 | -
(S)-(-)-Citronellal:NAD+ Oxidoreductase | Water + Nicotinamide adenine dinucleotide + (S)-3,7-Dimethyloct-6-enal <=> Citronellate + 2 proton + Nicotinamide adenine dinucleotide - reduced | cytosol | - | WP_000799956.1 or BD82_RS21720 | -
thiomorpholine-3-carboxylate:NADP+ 5,6-oxidoreductase | Nicotinamide adenine dinucleotide phosphate + Thiomorpholine 3-carboxylate <=> 3,4-Dehydrothiomorpholine-3-carboxylate + proton + Nicotinamide adenine dinucleotide phosphate - reduced | cytosol | - | WP_001028088.1 or BD82_RS05320 | -
thiomorpholine-3-carboxylate:NAD+ 5,6-oxidoreductase | Nicotinamide adenine dinucleotide + Thiomorpholine 3-carboxylate <=> 3,4-Dehydrothiomorpholine-3-carboxylate + proton + Nicotinamide adenine dinucleotide - reduced | cytosol | - | WP_001028088.1 or BD82_RS05320 | -
violaxanthin-neoxanthin isomerase (epoxide-opening) | Violaxanthin <=> Neoxanthin | cytosol | - | BD82_RS27635 or BD82_RS04040 | -
violaxanthin-neoxanthin isomerase (epoxide-opening) | 9-cis-Neoxanthin <=> 9-cis-Violaxanthin | cytosol | - | BD82_RS27635 or BD82_RS04040 | -

Subsystem: Flavonoid, isoflavonoid, and polyphenol metabolism